Organism: Mus musculus
Category: Metabolic
Propagated by homology from PW039416

Description:
A triglyceride (TG, triacylglycerol, TAG, or triacylglyceride) is an ester derived from glycerol and three fatty acids. Triglycerides are the main constituents of body fat in humans and other animals, as well as vegetable fat. They are also present in the blood to enable the bidirectional transference of adipose fat and blood glucose from the liver, and are a major component of human skin oils. (Wikipedia) De novo biosynthesis of triglycerides is also known as the phosphatidic acid pathway, and it is mainly associated with the liver and adipose tissue. All membrane-localized enzymes are coloured dark green in the image. First, dihydroxyacetone phosphate (or glycerone phosphate) from glycolysis is used by the cytosolic enzyme glycerol-3-phosphate dehydrogenase [NAD(+)] to synthesize sn-glycerol 3-phosphate. Second, the mitochondrial outer membrane enzyme glycerol-3-phosphate acyltransferase esterifies an acyl-group to the sn-1 position of sn-glycerol 3-phosphate to form 1-acyl-sn-glycerol 3-phosphate (lysophosphatidic acid or LPA). The next three steps are localized to the endoplasmic reticulum membrane. The enzyme 1-acyl-sn-glycerol-3-phosphate acyltransferase converts LPA into phosphatidic acid (1,2-diacyl-sn-glycerol 3-phosphate) by esterifying an acyl-group to the sn-2 position of the glycerol backbone. Next, magnesium-dependent phosphatidate phosphatase catalyzes the conversion of phosphatidic acid into diacylglycerol. Last, the enzyme diacylglycerol O-acyltransferase synthesizes triacylglycerol from diacylglycerol and a fatty acyl-CoA.

Reactions among these elements:
1. Dihydroxyacetone phosphate + NADH => Glycerol 3-phosphate + NAD; catalyst: Glycerol-3-phosphate dehydrogenase [NAD(+)], cytoplasmic (Gpd1)
2. Anteisoheneicosanoyl-CoA + Glycerol 3-phosphate => Coenzyme A + LysoPA(a-21:0/0:0); catalyst: Glycerol-3-phosphate acyltransferase (Gpam)
3. LysoPA(a-21:0/0:0) + Isohexadecanoyl-CoA => Coenzyme A + PA(a-21:0/i-16:0); catalyst: 1-Acyl-sn-glycerol-3-phosphate acyltransferase (Agpat2)
4. PA(a-21:0/i-16:0) + Water => DG(a-21:0/i-16:0/0:0) + Phosphate; catalyst: Phosphatidate phosphatase (Lpin1)
5. DG(a-21:0/i-16:0/0:0) + Eicosanoyl-CoA => TG(a-21:0/i-16:0/20:0) + Coenzyme A; catalyst: Diacylglycerol O-acyltransferase

Proteins:
Glycerol-3-phosphate dehydrogenase [NAD(+)], cytoplasmic (Gpd1, P13707)

Metabolites:
Anteisoheneicosanoyl-CoA; Coenzyme A; DG(a-21:0/i-16:0/0:0); Dihydroxyacetone phosphate; Eicosanoyl-CoA; Glycerol 3-phosphate; Hydrogen Ion; Isohexadecanoyl-CoA; LysoPA(a-21:0/0:0); NAD; NADH; PA(a-21:0/i-16:0); Phosphate; TG(a-21:0/i-16:0/20:0); Water

Pathway: De Novo Triacylglycerol Biosynthesis TG(a-21:0/i-16:0/20:0) (PW148206)